Tropane, piperidine and pyridine alkaloid biosynthesis in Vibrio parahaemolyticus serotype O3:K6 (strain RIMD 2210633)
Subsystem of Path2Models BMID000000141170, a genome-scale metabolic model of Vibrio parahaemolyticus serotype O3:K6 (strain RIMD 2210633). It holds 5 reactions and 7 genes.
The model assigns no subsystems; reactions are grouped by the KEGG pathway of their KEGG reaction, so a group may be only a fragment of its pathway. Arrows are two-way because the pipeline did not curate directions.

1. L-lysine carboxy-lyase (cadaverine-forming) (MNXR3346_i), EC 4.1.1.18
   H(+) + L-lysinium(1+) ⇌ CO(2) + cadaverine  (intracellular)
   Genes: VP_RS14270 [VP2890] or MetaCyc_GHK4_3009_MONOMER
   KEGG R00462

2. L-Phenylalanine:2-oxoglutarate aminotransferase (MNXR32168_i), EC 2.6.1.1, 2.6.1.24, 2.6.1.42, 2.6.1.5, 2.6.1.57, 2.6.1.58, 2.6.1.60, 2.6.1.7, 2.6.1.9
   2-oxoglutarate + L-phenylalanine ⇌ keto-phenylpyruvate + L-glutamate  (intracellular)
   Genes: VP_RS09230 [VP1900] or hisC [VP1139] or VP_RS19660 [VPA0936] or MetaCyc_GHK4_4169_MONOMER or MetaCyc_GHK4_1951_MONOMER
   KEGG R00694

3. L-phenylalanine:pyruvate aminotransferase (MNXR8072_i), EC 2.6.1.58
   pyruvate + L-phenylalanine ⇌ keto-phenylpyruvate + L-alanine zwitterion  (intracellular)
   Genes: hisC [VP1139] or VP_RS09230 [VP1900] or VP_RS19660 [VPA0936]
   KEGG R00692

4. L-Lysine:NAD+ 6-oxidoreductase (deaminating) (MNXR7284_i), EC 1.4.1.18
   H2O + L-lysinium(1+) + NAD(+) ⇌ H(+) + NADH(2-) + NH4(+) + allysine zwitterion  (intracellular)
   KEGG R00446

5. (S)-2-Amino-6-oxohexanoate hydro-lyase (spontaneous) (MNXR317_i), EC 1.4.1.18
   H(+) + H2O + L-1-piperideine-6-carboxylate ⇌ allysine zwitterion  (intracellular)
   KEGG R02317

Genes: VP_RS14270, MetaCyc_GHK4_3009_MONOMER, VP_RS09230, hisC, VP_RS19660, MetaCyc_GHK4_4169_MONOMER, MetaCyc_GHK4_1951_MONOMER